A KEGG organism pathway
Organism: Cycloclasticus sp. PY97N (Prokaryotes > Bacteria > other Gammaproteobacteria > Cycloclasticus)
Projected from a reference pathway through KEGG orthologs, so not all of it need apply to this organism.
Only part of this genome's gene assignments is listed here.

## Reactions
Nicotinate D-ribonucleotide <=> Deamino-NAD+. ATP + Nicotinate D-ribonucleotide <=> Diphosphate + Deamino-NAD+ (R03005, EC 2.7.7.18). Catalysed by nicotinate-nucleotide adenylyltransferase: CPC19_04555.
Nicotinate D-ribonucleotide => Nicotinate D-ribonucleoside. Nicotinate D-ribonucleotide + H2O <=> Nicotinate D-ribonucleoside + Orthophosphate (R03346, EC 3.1.3.5). Catalysed by 5'/3'-nucleotidase: CPC19_07520.
Nicotinamide D-ribonucleotide <=> NAD+. ATP + Nicotinamide D-ribonucleotide <=> Diphosphate + NAD+ (R00137, EC 2.7.7.18). Catalysed by nicotinate-nucleotide adenylyltransferase: CPC19_04555.
Nicotinamide D-ribonucleotide => Nicotinamide-beta-riboside. Nicotinamide D-ribonucleotide + H2O <=> Nicotinamide-beta-riboside + Orthophosphate (R02323, EC 3.1.3.5). Catalysed by 5'/3'-nucleotidase: CPC19_07520.

The pathway described above: Nicotinate and nicotinamide metabolism - Cycloclasticus sp. PY97N
KEGG pathway cyy00760
Class: Metabolism > Metabolism of cofactors and vitamins
